# Cardiolipin Biosynthesis CL(a-13:0/i-16:0/24:0/24:0) (PW600831)

Organism: Bos taurus
Category: Metabolic
Propagated by homology from PW455108

## Summary
Cardiolipin (CL) is an important component of the inner mitochondrial membrane where it constitutes about 20% of the total lipid composition. It is essential for the optimal function of numerous enzymes that are involved in mitochondrial energy metabolism (Wikipedia). Cardiolipin biosynthesis occurs mainly in the mitochondria, but there also exists an alternative synthesis route for CDP-diacylglycerol that takes place in the endoplasmic reticulum. This second route may supplement this pathway. All membrane-localized enzymes are coloured dark green in the image. First, dihydroxyacetone phosphate (or glycerone phosphate) from glycolysis is used by the cytosolic enzyme glycerol-3-phosphate dehydrogenase [NAD(+)] to synthesize sn-glycerol 3-phosphate. Second, the mitochondrial outer membrane enzyme glycerol-3-phosphate acyltransferase esterifies an acyl-group to the sn-1 position of sn-glycerol 3-phosphate to form 1-acyl-sn-glycerol 3-phosphate (lysophosphatidic acid or LPA). Third, the enzyme 1-acyl-sn-glycerol-3-phosphate acyltransferase converts LPA into phosphatidic acid (PA or 1,2-diacyl-sn-glycerol 3-phosphate) by esterifying an acyl-group to the sn-2 position of the glycerol backbone. PA is then transferred to the inner mitochondrial membrane to continue cardiolipin synthesis. Fourth, magnesium-dependent phosphatidate cytidylyltransferase catalyzes the conversion of PA into CDP-diacylglycerol. Fifth, CDP-diacylglycerol--glycerol-3-phosphate 3-phosphatidyltransferase synthesizes phosphatidylglycerophosphate (PGP). Sixth, phosphatidylglycerophosphatase and protein-tyrosine phosphatase dephosphorylates PGP to form phosphatidylglycerol (PG). Last, cardiolipin synthase catalyzes the synthesis of cardiolipin by transferring a phosphatidyl group from a second CDP-diacylglycerol to PG. It requires a divalent metal cation cofactor.

## Reactions among these elements
1. Dihydroxyacetone phosphate + NADH => Glycerol 3-phosphate + NAD; enzyme: Glycerol-3-phosphate dehydrogenase [NAD(+)], cytoplasmic (GPD1)
2. Anteisotridecanoyl-CoA + Glycerol 3-phosphate => Coenzyme A + LysoPA(a-13:0/0:0); enzyme: Glycerol-3-phosphate acyltransferase
3. LysoPA(a-13:0/0:0) + Isohexadecanoyl-CoA => PA(a-13:0/i-16:0) + Coenzyme A; enzyme: 1-Acyl-sn-glycerol-3-phosphate acyltransferase epsilon
4. Cytidine triphosphate + PA(a-13:0/i-16:0) => Pyrophosphate + CDP-DG(a-13:0/i-16:0); enzyme: Phosphatidate cytidylyltransferase 2
5. CDP-DG(a-13:0/i-16:0) + Glycerol 3-phosphate => PGP(a-13:0/i-16:0) + Cytidine monophosphate; enzyme: CDP-diacylglycerol--glycerol-3-phosphate 3-phosphatidyltransferase, mitochondrial

## Proteins
Glycerol-3-phosphate dehydrogenase [NAD(+)], cytoplasmic (GPD1, Q5EA88); Glycerol-3-phosphate dehydrogenase [NAD(+)], cytoplasmic (GPD1, Q2HJE6); Phosphatidate cytidylyltransferase 2 (CDS2, A0JNC1); CDP-diacylglycerol--glycerol-3-phosphate 3-phosphatidyltransferase, mitochondrial (PGS1, Q2KJ28); Glycerol-3-phosphate acyltransferase; 1-Acyl-sn-glycerol-3-phosphate acyltransferase epsilon; Phosphatidylglycerophosphatase and protein-tyrosine phosphatase 1; Cardiolipin synthase

## Genes in the diagram
GPAM, AGPAT4, PTPMT1, CRLS1

## Metabolites
Anteisotridecanoyl-CoA; CDP-DG(24:0/24:0); CDP-DG(a-13:0/i-16:0); Coenzyme A; Cytidine monophosphate; Cytidine triphosphate; Dihydroxyacetone phosphate; Glycerol 3-phosphate; Hydrogen Ion; Isohexadecanoyl-CoA; LysoPA(a-13:0/0:0); NAD; NADH; PA(a-13:0/i-16:0); PG(16:0/16:0); PGP(a-13:0/i-16:0); Phosphate; Pyrophosphate; Water